Heme synthesis in Escherichia coli 09BKT078844
Subsystem of AGORA2 Escherichia coli 09BKT078844, a genome-scale metabolic model of Escherichia coli 09BKT078844, version 2.01. It holds 9 reactions and 11 genes.

- Fe2+ + Protoporphyrin => 2 H+ + Protoheme in the cytosol. Ferrochelatase, Cytosol, encoded by BC27_RS21640.
- Farnesyl diphosphate + H2O + Protoheme => Heme O + Diphosphate in the cytosol. Heme O synthase (EC 2.5.1.-), encoded by BC27_RS21875.
- L-Glutamate 1-semialdehyde <=> 5-Amino-4-oxopentanoate in the cytosol. glutamate-1-semialdehyde aminotransferase (EC 5.4.3.8), encoded by BC27_RS23415.
- 2 5-Amino-4-oxopentanoate => 2 H2O + H+ + Porphobilinogen in the cytosol. Porphobilinogen Synthase (EC 4.2.1.24), encoded by BC27_RS22160.
- H2O + 4 Porphobilinogen => Hydroxymethylbilane + 4 Ammonium in the cytosol. Hydroxymethylbilane Synthase (EC 2.5.1.61, 4.3.1.8), encoded by BC27_RS03005.
- Hydroxymethylbilane => H2O + Uroporphyrinogen III in the cytosol. Uroporphyrinogen-Iii Synthase (EC 4.2.1.75), encoded by (WP_000026069.1 or BC27_RS03010) or (WP_001275870.1 or BC27_RS22335).
- 4 H+ + Uroporphyrinogen III => 4 CO2 + Coproporphyrinogen III in the cytosol. Uroporphyrinogen Decarboxylase (Uroporphyrinogen Iii) (EC 4.1.1.37), encoded by BC27_RS02050.
- Coproporphyrinogen III + 2 H+ + O2 => 2 CO2 + 2 H2O + Protoporphyrinogen IX in the cytosol. Coproporphyrinogen Oxidase (O2 Required) (EC 1.3.3.3), encoded by BC27_RS09805.
- UroporphyrinogenI + 4 H+ => 4 CO2 + Coproporphyrinogen I in the cytosol. uroporphyrinogen decarboxylase (uroporphyrinogen I) (EC 4.1.1.37), encoded by BC27_RS02050.